Organism: Mus musculus
Category: Metabolite Pathway / Metabolic
Propagated by homology from SMP0021465

## Steps
1. NADH + Dihydroxyacetone phosphate + Hydrogen Ion => NAD + Glycerol 3-phosphate; enzyme: Glycerol-3-phosphate dehydrogenase [NAD(+)], cytoplasmic (Gpd1)
2. Palmitoleyl-CoA + Glycerol 3-phosphate => Coenzyme A + LPA(16:1(9Z)/0:0); enzyme: Glycerol-3-phosphate acyltransferase 1, mitochondrial (Gpam)
3. Transport: LPA(16:1(9Z)/0:0) [Mitochondrial Outer Membrane] => LPA(16:1(9Z)/0:0) [Endoplasmic Reticulum Membrane]
4. LPA(16:1(9Z)/0:0) + gamma-Linolenoyl-CoA => Coenzyme A + PA(16:1(9Z)/18:3(6Z,9Z,12Z)); enzyme: 1-acyl-sn-glycerol-3-phosphate acyltransferase beta (Agpat2)
5. PA(16:1(9Z)/18:3(6Z,9Z,12Z)) + Water => DG(16:1(9Z)/18:3(6Z,9Z,12Z)/0:0) + Phosphate; enzyme: Phosphatidate phosphatase LPIN1 (Lpin1)
6. DG(16:1(9Z)/18:3(6Z,9Z,12Z)/0:0) + gamma-Linolenoyl-CoA => Coenzyme A + TG(16:1(9Z)/18:3(6Z,9Z,12Z)/18:3(6Z,9Z,12Z)); enzyme: Diacylglycerol O-acyltransferase 1 (Dgat1)

## Linked pathways
Glycolysis via Dihydroxyacetone phosphate

## Proteins
Diacylglycerol O-acyltransferase 1 (Dgat1, Q9Z2A7); Glycerol-3-phosphate acyltransferase 1, mitochondrial (Gpam, Q61586); Phosphatidate phosphatase LPIN1 (Lpin1, Q91ZP3); 1-acyl-sn-glycerol-3-phosphate acyltransferase beta (Agpat2, Q8K3K7); Glycerol-3-phosphate dehydrogenase [NAD(+)], cytoplasmic (Gpd1, P13707)

## Metabolites
Coenzyme A; DG(16:1(9Z)/18:3(6Z,9Z,12Z)/0:0); Dihydroxyacetone phosphate; Glycerol 3-phosphate; Hydrogen Ion; LPA(16:1(9Z)/0:0); NAD; NADH; PA(16:1(9Z)/18:3(6Z,9Z,12Z)); Palmitoleyl-CoA; Phosphate; TG(16:1(9Z)/18:3(6Z,9Z,12Z)/18:3(6Z,9Z,12Z)); Water; gamma-Linolenoyl-CoA

## Description
A triglyceride (TG, triacylglycerol, TAG, or triacylglyceride) is an ester derived from glycerol and three fatty acids. Triglycerides are the main constituents of body fat in humans and other animals, as well as vegetable fat. They are also present in the blood to enable the bidirectional transference of adipose fat and blood glucose from the liver, and are a major component of human skin oils (Wikipedia). De novo biosynthesis of triglycerides is also known as the phosphatidic acid pathway, and it is mainly associated with the liver and adipose tissue. All membrane-localized enzymes are coloured dark green in the image. First, dihydroxyacetone phosphate (or glycerone phosphate) from glycolysis is used by the cytosolic enzyme glycerol-3-phosphate dehydrogenase [NAD(+)] to synthesize sn-glycerol 3-phosphate. Second, the mitochondrial outer membrane enzyme glycerol-3-phosphate acyltransferase esterifies an acyl-group to the sn-1 position of sn-glycerol 3-phosphate to form 1-acyl-sn-glycerol 3-phosphate (lysophosphatidic acid or LPA). The next three steps are localized to the endoplasmic reticulum membrane. The enzyme 1-acyl-sn-glycerol-3-phosphate acyltransferase converts LPA into phosphatidic acid (1,2-diacyl-sn-glycerol 3-phosphate) by esterifying an acyl-group to the sn-2 position of the glycerol backbone. Next, magnesium-dependent phosphatidate phosphatase catalyzes the conversion of phosphatidic acid into diacylglycerol. Last, the enzyme diacylglycerol O-acyltransferase synthesizes triacylglycerol from diacylglycerol and a fatty acyl-CoA.

## References
PMID 8944226, PMID 3027100, PMID 3755721, PMID 3015943, PMID 11792863, PMID 11138012, PMID 16141072

Pathway: De Novo Triacylglycerol Biosynthesis TG(16:1(9Z)/18:3(6Z,9Z,12Z)/18:3(6Z,9Z,12Z)) (SMP0065587, PW066597)